One carbon pool by folate in Dialister invisus (metagenomic species pangenome msp_0212)
Subsystem of Gut microbiome atlas model msp_0212, a genome-scale metabolic model of Dialister invisus (metagenomic species pangenome msp_0212). It holds 15 reactions.
The model file names no subsystems; reactions are grouped by the subsystem or pathway that their identifiers have in BiGG, VMH, KEGG or MetaCyc, so a group may be only a fragment of its pathway.

1. 5,6,7,8-Tetrahydrofolate:NAD+ oxidoreductase, EC 1.5.1.3
   NADH + H+ + Dihydrofolate => NAD + Tetrahydrofolate  (cytosol)

2. Formate:tetrahydrofolate ligase (ADP-forming), EC 3.5.4.9, 6.3.4.3
   ATP + Formate + Tetrahydrofolate => ADP + Phosphate + 10-Formyltetrahydrofolate  (cytosol)

3. 5,10-Methenyltetrahydrofolate 5-hydrolase(decyclizing), EC 3.5.4.9, 6.3.4.3
   H2O + 5-10-Methenyltetrahydrofolate <=> H+ + 10-Formyltetrahydrofolate  (cytosol)

4. 10-Formyltetrahydrofolate:L-methionyl-tRNA N-formyltransferase, EC 2.1.2.9
   10-Formyltetrahydrofolate + L-Methionyl-tRNA => H+ + Tetrahydrofolate + N-Formylmethionyl-tRNA  (cytosol)

5. dihydrofolate reductase, EC 1.5.1.3
   2 NADP + Tetrahydrofolate => 2 NADPH + 2 H+ + Folate  (cytosol)

6. 5,6,7,8-Tetrahydrofolate:NAD+ oxidoreductase, EC 1.5.1.3
   2 NAD + Tetrahydrofolate <=> 2 NADH + 2 H+ + Folate  (cytosol)

7. 5,6,7,8-Tetrahydrofolate:NADP+ oxidoreductase, EC 1.5.1.3
   NADPH + H+ + Dihydrofolate => NADP + Tetrahydrofolate  (cytosol)

8. 5,10-methylenetetrahydrofolate:NADP+ oxidoreductase, EC 1.5.1.5
   NADP + 5-10-Methylenetetrahydrofolate <=> NADPH + 5-10-Methenyltetrahydrofolate  (cytosol)

9. rxn03005, EC 2.1.2.2
   H2O + 5-10-Methenyltetrahydrofolate + GAR => 2 H+ + Tetrahydrofolate + N-Formyl-GAR  (cytosol)

10. Dihydrofolate:NAD+ oxidoreductase, EC 1.5.1.3
   NAD + Dihydrofolate => NADH + H+ + Folate  (cytosol)

11. Dihydrofolate:NADP+ oxidoreductase, EC 1.5.1.3
   NADP + Dihydrofolate => NADPH + H+ + Folate  (cytosol)

12. 5-Formyltetrahydrofolate cyclo-ligase (ADP-forming), EC 6.3.3.2
   ATP + 5-Formyltetrahydrofolate => ADP + Phosphate + 5-10-Methenyltetrahydrofolate  (cytosol)

13. 5-Formiminotetrahydrofolate ammonia-lyase (cyclizing), EC 4.3.1.4
   2 H+ + 5-Formiminotetrahydrofolate => NH3 + 5-10-Methenyltetrahydrofolate  (cytosol)

14. 5-Formyltetrahydrofolate:L-glutamate N-formiminotransferase, EC 2.1.2.5
   L-Glutamate + 5-Formyltetrahydrofolate => H+ + Tetrahydrofolate + N-Formyl-L-glutamate  (cytosol)

15. 5-methyltetrahydrofolate:NAD+ oxidoreductase, EC 1.5.1.20
   NADH + H+ + 5-10-Methylenetetrahydrofolate => NAD + 5-Methyltetrahydrofolate  (cytosol)